# Arginine biosynthesis - Acetobacter pasteurianus IFO 3283-01
KEGG pathway apt00220
Organism: Acetobacter pasteurianus IFO 3283-01 (Prokaryotes > Bacteria > Alphaproteobacteria > Acetobacter)
The steps and any description are KEGG's general ones. This genome's genes are matched to them by orthology.
Class: Metabolism > Amino acid metabolism

Ornithine biosynthesis, glutamate => ornithine (module M00028, complete in this genome)
1) L-Glutamate => N-Acetyl-L-glutamate. Acetyl-CoA + L-Glutamate <=> CoA + N-Acetyl-L-glutamate (R00259, EC 2.3.1.1). Catalysed by glutamate N-acetyltransferase / amino-acid N-acetyltransferase: argJ (APA01_26310).
2) N-Acetyl-L-glutamate => N-Acetyl-L-glutamate 5-phosphate. ATP + N-Acetyl-L-glutamate <=> ADP + N-Acetyl-L-glutamate 5-phosphate (R02649, EC 2.7.2.8). Catalysed by acetylglutamate kinase: APA01_06680.
3) N-Acetyl-L-glutamate 5-phosphate => N-Acetyl-L-glutamate 5-semialdehyde. N-Acetyl-L-glutamate 5-semialdehyde + Orthophosphate + NADP+ <=> N-Acetyl-L-glutamate 5-phosphate + NADPH + H+ (R03443, EC 1.2.1.38). Catalysed by N-acetyl-gamma-glutamyl-phosphate reductase: APA01_03310.
4) N-Acetyl-L-glutamate 5-semialdehyde => N-Acetylornithine. N-Acetylornithine + 2-Oxoglutarate <=> N-Acetyl-L-glutamate 5-semialdehyde + L-Glutamate (R02283, EC 2.6.1.11). Catalysed by acetylornithine/N-succinyldiaminopimelate aminotransferase: APA01_07300.
5) N-Acetylornithine => L-Ornithine. N-Acetylornithine + H2O <=> Acetate + L-Ornithine (R00669, EC 3.5.1.16). Catalysed by acetylornithine deacetylase: argE (APA01_41960). Alternatively: N-Acetylornithine + L-Glutamate <=> L-Ornithine + N-Acetyl-L-glutamate (R02282, EC 2.3.1.35). Catalysed by glutamate N-acetyltransferase / amino-acid N-acetyltransferase: argJ.

Arginine biosynthesis, ornithine => arginine (module M00844, complete in this genome)
1) Carbamoyl phosphate + L-Ornithine => L-Citrulline. Carbamoyl phosphate + L-Ornithine <=> Orthophosphate + L-Citrulline (R01398, EC 2.1.3.3). Catalysed by ornithine carbamoyltransferase: APA01_07290.
2) L-Citrulline + L-Aspartate => N-(L-Arginino)succinate. ATP + L-Citrulline + L-Aspartate <=> AMP + Diphosphate + N-(L-Arginino)succinate (R01954, EC 6.3.4.5). Catalysed by argininosuccinate synthase: APA01_14980.
3) N-(L-Arginino)succinate => L-Arginine + Fumarate. N-(L-Arginino)succinate <=> Fumarate + L-Arginine (R01086, EC 4.3.2.1). Catalysed by argininosuccinate lyase: APA01_08650.

Ornithine-ammonia cycle (module M00978, partly present)
1) Ammonia => L-Glutamine. ATP + L-Glutamate + Ammonia <=> ADP + Orthophosphate + L-Glutamine (R00253, EC 6.3.1.2). Catalysed by glutamine synthetase: APA01_06310.
2) L-Glutamine => Carbamoyl phosphate. 2 ATP + L-Glutamine + HCO3- + H2O <=> 2 ADP + Orthophosphate + L-Glutamate + Carbamoyl phosphate (R00575, EC 6.3.5.5). Catalysed by carbamoyl-phosphate synthase large subunit: APA01_09870; carbamoyl-phosphate synthase small subunit: APA01_09880.
3) Carbamoyl phosphate => L-Citrulline. Reaction R01398 (APA01_07290), as in step 1 of module M00844.
4) L-Citrulline => N-(L-Arginino)succinate. Reaction R01954 (APA01_14980), as in step 2 of module M00844.
5) N-(L-Arginino)succinate => L-Arginine. Reaction R01086 (APA01_08650), as in step 3 of module M00844.
6) L-Arginine => CO2 + Ammonia. Reaction R13308. No gene is listed for this step.

Further reactions
N-Acetyl-L-citrulline => L-Citrulline. N-Acetyl-L-citrulline + H2O <=> Acetate + L-Citrulline (R09107, EC 3.5.1.16). Catalysed by acetylornithine deacetylase: argE.
L-Glutamine => Ammonia. L-Glutamine + H2O <=> L-Glutamate + Ammonia (R00256, EC 3.5.1.2, 6.3.5.5). Catalysed by carbamoyl-phosphate synthase large subunit: APA01_09870; carbamoyl-phosphate synthase small subunit: APA01_09880; phosphoribosylformylglycinamidine synthase subunit PurQ / glutaminase: APA01_12030.
Urea <=> Urea-1-carboxylate. ATP + Urea + HCO3- <=> ADP + Orthophosphate + Urea-1-carboxylate (R00774, EC 6.3.4.6). Catalysed by urea/guanidine carboxylase: APA01_13990.
Urea-1-carboxylate => CO2. Urea-1-carboxylate + H2O <=> 2 CO2 + 2 Ammonia (R00005, EC 3.5.1.54). Catalysed by allophanate hydrolase: APA01_14000.
Urea => Ammonia + HCO3-. Urea + 2 H2O <=> HCO3- + 2 Ammonia (R13420, EC 3.5.1.5). Catalysed by urease subunit alpha: APA01_23440; urease subunit beta: APA01_23450; urease subunit gamma: APA01_23460.
2-Oxoglutarate => L-Glutamate. L-Aspartate + 2-Oxoglutarate <=> Oxaloacetate + L-Glutamate (R00355, EC 2.6.1.1). Catalysed by aspartate aminotransferase: APA01_19530, APA01_19540, APA01_20750.

Modules complete in this genome
Ornithine biosynthesis, glutamate => ornithine (M00028)
Arginine biosynthesis, ornithine => arginine (M00844)
